224308.43 (emmamglass/ProbioticsAndWomensHealth): Purine metabolism
Organism: Bacillus subtilis subsp. subtilis str. 168
89 reactions and 117 genes.
The model file names no subsystems; reactions are grouped by the subsystem or pathway that their identifiers have in BiGG, VMH, KEGG or MetaCyc, so a group may be only a fragment of its pathway.
The model names genes by KEGG entries, such as too:C7K38_00710. These are probably homologs, not this organism's own genes.

- H2O + ATP → Phosphate + ADP + H+ in the cytosol. 3.6.4.9-RXN (EC 3.6.1.15, 3.6.1.3, 3.6.1.5), encoded by too:C7K38_00710 or bfx:BC359_08535 or aaxa:NCTC10138_00241 or csc:Csac_0225 or saf:SULAZ_1426 or bsut:BSUB_03578 or gan:UMN179_00925.
- ATP + GTP ⇌ Guanosine 5'-triphosphate,3'-diphosphate + AMP + 2 H+ in the cytosol. Gtp Diphosphokinase (EC 2.7.6.5), encoded by bso:BSNT_07603 or bsu:BSU38480 or bsu:BSU27600.
- H2O + Guanosine 5'-triphosphate,3'-diphosphate → Guanosine 3',5'-bis(diphosphate) + Phosphate + H+ in the cytosol. Guanosine-5'-Triphosphate,3'-Diphosphate Pyrophosphatase (EC 3.6.1.11, 3.6.1.40), encoded by tav:G4V39_10830 or tid:Thein_0147.
- H2O + Guanosine 3',5'-bis(diphosphate) → PPi + GDP in the cytosol. Guanosine-3',5'-bis(diphosphate) 3'-pyrophosphohydrolase (EC 3.1.7.2), encoded by bsu:BSU27600.
- Ureidoglycolate + NADP ⇌ Oxalurate + NADPH + H+ in the cytosol. (S)-Ureidoglycolate:NADP+ oxidoreductase (EC 1.1.1.154), encoded by bsh:BSU6051_12320.
- NAD + Ureidoglycolate ⇌ Oxalurate + NADH + H+ in the cytosol. (S)-Ureidoglycolate:NAD+ oxidoreductase (EC 1.1.1.154, 1.1.1.350), encoded by bsh:BSU6051_12320.
- GDP + trdrd ⇌ dGDP + H2O + trdox in the cytosol. 2'-Deoxyguanosine 5'-diphosphate:oxidized-thioredoxin (EC 1.17.4.1), encoded by bsu:BSU20040 or bacl:BS34A_22240 or bsu:BSU17390 or bacl:BS34A_22210 or bacl:BS34A_22220 or pzi:CWO85_01355 or bsu:BSU17380.
- Phosphoenolpyruvate + H+ + dGDP ⇌ dGTP + Pyruvate in the cytosol. dATP:pyruvate O2-phosphotransferase (EC 2.7.1.40), encoded by bsu:BSU29180.
- GDP + Phosphoenolpyruvate + H+ ⇌ Pyruvate + GTP in the cytosol. GTP:pyruvate 2-O-phosphotransferase (EC 2.7.1.40), encoded by bsu:BSU29180.
- Phosphoenolpyruvate + H+ + dADP ⇌ dATP + Pyruvate in the cytosol. dATP:pyruvate 2-O-phosphotransferase (EC 2.7.1.40), encoded by bsu:BSU29180.
- ATP + dADP ⇌ ADP + dATP in the cytosol. Dadp Phosphotransferase (EC 2.7.4.6), encoded by bsx:C663_2146.
- H2O + dGTP → PPi + 2 H+ + dGMP in the cytosol. 2'-Deoxyguanosine 5'-triphosphate diphosphohydrolase (EC 3.6.1.-, 3.6.1.19), encoded by gct:GC56T3_0826 or ntr:B0W44_04475 or bsut:BSUB_03024.
- dGMP + H2O → Deoxyguanosine + Phosphate in the cytosol. 2'-Deoxyguanosine 5'-monophosphate phosphohydrolase (EC 3.1.3.5), encoded by bsu:BSU07840 or rup:DTQ70_05410 or bsh:BSU6051_32370 or mesp:C1M53_17985 or bacw:QR42_04545 or nmk:CHR53_23625 or bxi:BK049_03570 or rtr:RTCIAT899_CH15090 or saal:L336_0365 or bih:BIP78_1623.
- H2O + dGTP ⇌ Triphosphate + Deoxyguanosine + H+ in the cytosol. dGTP triphosphohydrolase (EC 3.1.5.1), encoded by aoi:AORI_4961.
- ATP + Deoxyguanosine ⇌ ADP + H+ + dGMP in the cytosol. ATP:deoxyguanosine 5'-phosphotransferase (EC 2.7.1.113), encoded by oih:OB0016 or bsu:BSU00150.
- ATP + H+ + dGMP ⇌ ADP + dGDP in the cytosol. Dgmp Phosphotransferase (EC 2.7.4.12, 2.7.4.8), encoded by bsu:BSU15680.
- ATP + dGDP ⇌ ADP + dGTP in the cytosol. Dgdp Phosphotransferase (EC 2.7.4.6), encoded by bsx:C663_2146.
- ADP + trdrd ⇌ dADP + H2O + trdox in the cytosol. 2'-Deoxyadenosine 5'-diphosphate:oxidized-thioredoxin (EC 1.17.4.1), encoded by bsu:BSU20040 or bacl:BS34A_22240 or bsu:BSU17390 or bacl:BS34A_22210 or bacl:BS34A_22220 or pzi:CWO85_01355 or bsu:BSU17380.
- ATP + H+ + dAMP ⇌ ADP + dADP in the cytosol. Atp:Damp Phosphotransferase (EC 2.7.4.11, 2.7.4.3), encoded by bsu:BSU01370.
- 5'-Phosphoribosyl-4-carboxy-5-aminoimidazole + ATP + L-Aspartate → SAICAR + ADP + Phosphate + 2 H+ in the cytosol. Phosphoribosylaminoimidazole-Succinocarboxamide Synthetase (EC 6.3.2.6), encoded by bsu:BSU06450 or pra:PALO_01055.
- SAICAR ⇌ Fumarate + AICAR in the cytosol. 6-N-(1,2-Dicarboxyethyl)Amp Amp-Lyase (EC 4.3.2.2), encoded by bsu:BSU06440.
- Adenylosuccinate ⇌ AMP + Fumarate in the cytosol. 6-N-(1,2-dicarboxyethyl)AMP AMP-lyase (EC 4.3.2.2), encoded by bsu:BSU06440.
- 10-Formyltetrahydrofolate + AICAR ⇌ Tetrahydrofolate + FAICAR in the cytosol. 10-Formyltetrahydrofolate:5'-phosphoribosyl-5-amino-4- (EC 2.1.2.3), encoded by bsu:BSU06520.
- 10-Formyltetrahydrofolate + GAR ⇌ H+ + Tetrahydrofolate + N-Formyl-GAR in the cytosol. Phosphoribosylglycinamide Formyltransferase (EC 2.1.2.2), encoded by bsu:BSU06510 or bsu:BSU02230.
- N-Formyl-GAR + H2O + ATP + L-Glutamine → 5'-Phosphoribosylformylglycinamidine + ADP + Phosphate + L-Glutamate + H+ in the cytosol. Phosphoribosylformylglycinamidine Synthase (EC 6.3.5.3), encoded by hco:LOKO_01542 or taci:TDSAC_1210.
- ATP + 5'-Phosphoribosylformylglycinamidine ⇌ ADP + Phosphate + H+ + AIR in the cytosol. Phosphoribosylformylglycinamidine Cyclo-Ligase (EC 6.3.3.1), encoded by bpro:PMF13cell1_05378 or kbs:EPA93_31380 or bsu:BSU06500.
- AIR + ATP + H2CO3 → 5-phosphoribosyl-5-carboxyaminoimidazole + ADP + Phosphate + 2 H+ in the cytosol. 5-Amino-1-(5-Phospho-D-Ribosyl)Imidazole:Carbon-Dioxide Ligase (Adp-Forming) (EC 6.3.4.18), encoded by bsu:BSU06430.
- FAICAR → IMP + H2O in the cytosol. IMP 1,2-hydrolase (decyclizing) (EC 2.1.2.3, 3.5.4.10), encoded by bsu:BSU06520.
- H2O + IMP ⇌ Inosine + Phosphate in the cytosol. 5'-AMP nucleotidase (EC 3.1.3.5, 3.1.3.99), encoded by bsu:BSU07840 or rup:DTQ70_05410 or bsh:BSU6051_32370 or mesp:C1M53_17985 or bacw:QR42_04545 or nmk:CHR53_23625 or bxi:BK049_03570 or rtr:RTCIAT899_CH15090 or saal:L336_0365 or bih:BIP78_1623.
- H2O + NAD + IMP ⇌ NADH + H+ + XMP in the cytosol. IMP dehydrogenase (EC 1.1.1.205), encoded by mae:Maeo_1197 or mfe:Mefer_1507 or mig:Metig_1011 or ebv:F0358_08260 or tpz:Tph_c08930 or bsu:BSU00090.
- XMP + H2O → Xanthosine + Phosphate in the cytosol. Xanthosine 5'-Phosphate Phosphohydrolase (EC 3.1.3.5), encoded by bsu:BSU07840 or rup:DTQ70_05410 or bsh:BSU6051_32370 or mesp:C1M53_17985 or bacw:QR42_04545 or nmk:CHR53_23625 or bxi:BK049_03570 or rtr:RTCIAT899_CH15090 or saal:L336_0365 or bih:BIP78_1623.
- ATP + NH3 + XMP → PPi + AMP + 3 H+ + GMP in the cytosol. Gmp Synthetase (EC 6.3.4.1, 6.3.5.2), encoded by lsz:JCM16776_0247 or chv:CHELV3228_0390 or bsut:BSUB_00705.
- GMP + H2O ⇌ Phosphate + Guanosine in the cytosol. 5'-AMP nucleotidase (EC 3.1.3.5), encoded by bsu:BSU07840 or rup:DTQ70_05410 or bsh:BSU6051_32370 or mesp:C1M53_17985 or bacw:QR42_04545 or nmk:CHR53_23625 or bxi:BK049_03570 or rtr:RTCIAT899_CH15090 or saal:L336_0365 or bih:BIP78_1623.
- NADPH + 2 H+ + GMP → NADP + NH3 + IMP in the cytosol. Inosine-5'-Phosphate:Nadp+ Oxidoreductase (Aminating) (EC 1.6.6.8, 1.7.1.7), encoded by bsu:BSU32130.
- GTP + L-Aspartate + IMP → Phosphate + GDP + 2 H+ + Adenylosuccinate in the cytosol. ADENYLOSUCCINATE-SYNTHASE-RXN (EC 6.3.4.4), encoded by bsu:BSU40420.
- ATP + H+ + GMP ⇌ ADP + GDP in the cytosol. Guanylate Kinase (EC 2.7.4.8), encoded by bsu:BSU15680.
- H2O + ATP + L-Glutamine + XMP → PPi + AMP + L-Glutamate + 3 H+ + GMP in the cytosol. GMP synthase (EC 6.3.5.2), encoded by lsz:JCM16776_0247 or chv:CHELV3228_0390 or bsut:BSUB_00705.
- 2',3'-Cyclic GMP + H2O ⇌ Gp + H+ in the cytosol. 2',3'-Cyclic GMP 3'-nucleotidohydrolase (EC 3.1.4.16), encoded by bsu:BSU07840 or nmk:CHR53_23625.
- H2O + Gp → Guanosine + Phosphate in the cytosol. 3'-nucleotidase (GMP) (EC 3.1.3.6), encoded by bsu:BSU07840 or nmk:CHR53_23625.
- 2',3'-Cyclic AMP + H2O ⇌ 3'-AMP + H+ in the cytosol. 2',3'-Cyclic AMP 3'-nucleotidohydrolase (EC 3.1.4.16), encoded by bsu:BSU07840 or nmk:CHR53_23625.
- H2O + 3'-AMP → Phosphate + Adenosine in the cytosol. 3'-Adenosine monophosphate phosphohydrolase (EC 3.1.3.6), encoded by bsu:BSU07840 or nmk:CHR53_23625.
- Phosphate + Adenosine ⇌ Adenine + Ribose 1-phosphate in the cytosol. Purine Nucleoside Phosphorylase (EC 2.4.2.1), encoded by bsu:BSU19630 or bsu:BSU23490.
- Adenine + PRPP → PPi + AMP + H+ in the cytosol. ADENPRIBOSYLTRAN-RXN (EC 2.4.2.7, 2.4.2.8), encoded by bsu:BSU00680 or bsu:BSU27610 or syf:Synpcc7942_2454.
- Adenine + deoxyribose-1-phosphate → Phosphate + Deoxyadenosine in the cytosol. Deoxyadenosine:orthophosphate ribosyltransferase (EC 2.4.2.1), encoded by bsu:BSU19630 or bsu:BSU23490.
- ATP + Deoxyadenosine ⇌ ADP + H+ + dAMP in the cytosol. ATP:deoxyadenosine 5'-phosphotransferase (EC 2.7.1.76), encoded by bsu:BSU00140.
- dAMP + H2O → Deoxyadenosine + Phosphate in the cytosol. 2'-Deoxyadenosine 5'-monophosphate phosphohydrolase (EC 3.1.3.5), encoded by bsu:BSU07840 or rup:DTQ70_05410 or bsh:BSU6051_32370 or mesp:C1M53_17985 or bacw:QR42_04545 or nmk:CHR53_23625 or bxi:BK049_03570 or rtr:RTCIAT899_CH15090 or saal:L336_0365 or bih:BIP78_1623.
- H2O + H+ + Adenine ⇌ NH3 + HYXN in the cytosol. Adenine aminohydrolase (EC 3.5.4.2), encoded by bsu:BSU14520 or bsu:BSU06560.
- HYXN + PRPP → PPi + H+ + IMP in the cytosol. Hypoxanthine Phosphoribosyltransferase (EC 2.4.2.8), encoded by bsu:BSU00680.
- HYXN + Ribose 1-phosphate → Phosphate + Inosine in the cytosol. Inosine:Phosphate Alpha-D-Ribosyltransferase (EC 2.4.2.1, 2.4.2.15), encoded by bsu:BSU19630 or bsu:BSU23490.
- HYXN + deoxyribose-1-phosphate → Deoxyinosine + Phosphate in the cytosol. Deoxyinosine:orthophosphate ribosyltransferase (EC 2.4.2.1, 2.4.2.4), encoded by bsu:BSU19630 or bsu:BSU23490.
- H2O + NAD + HYXN ⇌ NADH + H+ + XAN in the cytosol. Hypoxanthine:Nad+ Oxidoreductase (EC 1.17.1.4), encoded by bsu:BSU32510 or bsu:BSU32480 or bsu:BSU32500 or bsu:BSU32470 or bsu:BSU32490.
- XAN + PRPP → PPi + H+ + XMP in the cytosol. Xmp:Pyrophosphate Phosphoribosyltransferase (EC 2.4.2.22, 2.4.2.8), encoded by bsu:BSU00680 or bsu:BSU22070 or llc:LACR_1265.
- XAN + Ribose 1-phosphate → Phosphate + Xanthosine in the cytosol. Xanthosine:Orthophosphate Ribosyltransferase (EC 2.4.2.-, 2.4.2.1), encoded by bsu:BSU19630 or bsu:BSU23490.
- H2O + NAD + XAN ⇌ Urate + NADH + H+ in the cytosol. Xanthine Dehydrogenase (EC 1.1.1.204, 1.17.1.4), encoded by bsu:BSU32510 or bsu:BSU32480 or bsu:BSU32500 or bsu:BSU32470 or bsu:BSU32490.
- H2O + O2 + Urate → H2O2 + 5-Hydroxyisourate in the cytosol. URATE-OXIDASE-RXN (EC 1.7.3.3), encoded by bsu:BSU32450.
- 5-Hydroxyisourate + H2O ⇌ 5-Hydroxy-2-oxo-4-ureido-2,5-dihydro-1H-imidazole-5-carboxylate + H+ in the cytosol. Hydroxyisourate Hydrolase (EC 3.5.2.17), encoded by bsu:BSU32460.
- H+ + 5-Hydroxy-2-oxo-4-ureido-2,5-dihydro-1H-imidazole-5-carboxylate → Allantoin + CO2 in the cytosol. Allantoin Synthetase (EC 4.1.1.-), encoded by bsu:BSU32450.
- NADH + O2 + H+ + Urate → H2O + NAD + 5-Hydroxyisourate in the cytosol. Urate,Nadh:Oxygen Oxidoreductase (5-Hydroxyisourate Forming) (EC 1.14.13.113), encoded by kgy:EHF36_08190 or bfd:NCTC4823_00228.
- Guanine + Ribose 1-phosphate → Phosphate + Guanosine in the cytosol. Purine Nucleoside Phosphorylase (EC 2.4.2.1, 2.4.2.15), encoded by bsu:BSU19630 or bsu:BSU23490.
- ATP + Adenosine → ADP + AMP + H+ in the cytosol. ADENOSINE-KINASE-RXN (EC 2.7.1.20, 2.7.1.74), encoded by bsu:BSU00140.
- H2O + AMP → Adenosine + Phosphate in the cytosol. 5'-Nucleotidase (EC 3.1.3.5), encoded by bsu:BSU07840 or rup:DTQ70_05410 or bsh:BSU6051_32370 or mesp:C1M53_17985 or bacw:QR42_04545 or nmk:CHR53_23625 or bxi:BK049_03570 or rtr:RTCIAT899_CH15090 or saal:L336_0365 or bih:BIP78_1623.
- ATP → PPi + H+ + cAMP in the cytosol. Adenylate Cyclase, Nucleus (EC 4.6.1.1), encoded by fri:FraEuI1c_6737 or ter:Tery_3412 or len:LEP3755_10520 or apm:HIMB5_00008340 or lep:Lepto7376_4199 or dti:Desti_4328 or lfs:HFV01_24045 or rhl:LPU83_pLPU83d0820 or lbo:LBWT_16550 or sulr:B649_05835 or arp:NIES39_E02730 or aba:Acid345_2395 or bof:FQV39_14950 or oac:Oscil6304_5106.
- cAMP + H2O → AMP + H+ in the cytosol. Adenosine 3',5'-Phosphate 5'-Nucleotidohydrolase, Nucleus (EC 3.1.4.17, 3.1.4.53), encoded by ccoh:SAMEA4530647_0482 or moi:MOVS_01875 or ckn:Calkro_1914.
- GTP → cGMP + PPi + H+ in the cytosol. Guanylate Cyclase, Nucleus (EC 4.6.1.1, 4.6.1.2), encoded by fri:FraEuI1c_6737 or ter:Tery_3412 or len:LEP3755_10520 or apm:HIMB5_00008340 or lep:Lepto7376_4199 or dti:Desti_4328 or lfs:HFV01_24045 or rhl:LPU83_pLPU83d0820 or lbo:LBWT_16550 or sulr:B649_05835 or arp:NIES39_E02730 or aba:Acid345_2395 or bof:FQV39_14950 or oac:Oscil6304_5106.
- Guanine + PRPP → PPi + H+ + GMP in the cytosol. Diphosphate 5-Phospho-Alpha-D-Ribosyltransferase (EC 2.4.2.22, 2.4.2.7, 2.4.2.8), encoded by bsu:BSU00680 or bsu:BSU27610 or bsu:BSU22070 or syf:Synpcc7942_2454 or llc:LACR_1265.
- Guanine + deoxyribose-1-phosphate → Phosphate + Deoxyguanosine in the cytosol. Deoxyguanosine:orthophosphate ribosyltransferase (EC 2.4.2.1, 2.4.2.4), encoded by bsu:BSU19630 or bsu:BSU23490.
- APS + PPi → ATP + Sulfate in the cytosol. Sulfate Adenylyltransferase (EC 2.7.7.4), encoded by rpe:RPE_1761 or brk:CWS35_01960 or rpc:RPC_4017 or bvl:BF3285c1_0489 or bsu:BSU15590 or gao:A2G06_08380 or bsu:BSU10920.
- ATP + APS ⇌ ADP + 3-phosphoadenylylsulfate + H+ in the cytosol. Adenylylsulfate Kinase (EC 2.7.1.25), encoded by rpe:RPE_1761 or bsu:BSU15600 or bsu:BSU10910 or brk:CWS35_01960 or rpc:RPC_4017 or bvl:BF3285c1_0489.
- H2O + L-Glutamine + PRPP → 5-Phosphoribosylamine + PPi + L-Glutamate + H+ in the cytosol. Glutamine Ribosylpyrophosphate 5-Phosphate Amidotransferase (EC 2.4.2.14), encoded by bsu:BSU06490.
- ATP + Glycine + 5-Phosphoribosylamine → ADP + Phosphate + H+ + GAR in the cytosol. Phosphoribosylglycinamide Synthetase (EC 6.3.4.13), encoded by bsu:BSU06530.
- XTP + H2O → PPi + 2 H+ + XMP in the cytosol. XTP pyrophosphohydrolase (EC 3.6.1.-, 3.6.1.19, 3.6.1.66), encoded by gct:GC56T3_0826 or ntr:B0W44_04475 or bsut:BSUB_03024.
- H2O + GTP → PPi + 2 H+ + GMP in the cytosol. GTP diphosphohydrolase (diphosphate-forming) (EC 3.6.1.19, 3.6.1.8), encoded by gct:GC56T3_0826 or ntr:B0W44_04475 or bsut:BSUB_03024 or gan:UMN179_00925.
- 5-Amino-4-imidazolecarboxyamide + PRPP → AICAR + PPi + H+ in the cytosol. 1-(5'-Phosphoribosyl)-5-Amino-4-Imidazolecarboxamide:Pyrophosphate Phosphoribosyltransferase (EC 2.4.2.7), encoded by bsu:BSU27610 or syf:Synpcc7942_2454.
- ATP + AMP + H+ ⇌ 2 ADP in the cytosol. Adenylokinase (EC 2.7.4.3), encoded by bsu:BSU01370.
- (S)-(+)-allantoin + H2O → H+ + Allantoate in the cytosol. Allantoinase (EC 3.5.2.5), encoded by bsu:BSU32410.
- Allantoate + H2O + 2 H+ ⇌ Ureidoglycine + CO2 + NH3 in the cytosol. Allantoate deiminase (EC 3.5.3.9), encoded by bsu:BSU32530.
- ATP + APS → AppppA + Sulfate + H+ in the cytosol. APS:ATP adenylyltransferase (EC 2.7.7.53), encoded by cef:CE0265.
- H2O + AppppA ⇌ 2 ADP in the cytosol. Bis(5'-Nucleosyl)-Tetraphosphatase (Symmetrical) (EC 3.6.1.41), encoded by bli:BL05112.
- ATP + ADP → Phosphate + H+ + AppppA in the cytosol. ADP:ATP adenylyltransferase (EC 2.7.7.53), encoded by cef:CE0265.
- 5'-Phosphoribosyl-4-carboxy-5-aminoimidazole → H+ + 5-phosphoribosyl-5-carboxyaminoimidazole in the cytosol. 5-carboxyamino-1-(5-phospho-D-ribosyl)imidazole carboxymutase (EC 5.4.99.18), encoded by bsu:BSU06420.
- ATP + IDP ⇌ ADP + ITP in the cytosol. ATP:IDP phosphotransferase (EC 2.7.4.6), encoded by bsx:C663_2146.
- H2O + ITP → PPi + 2 H+ + IMP in the cytosol. Inosine 5'-triphosphate pyrophosphohydrolase (EC 3.6.1.-, 3.6.1.19, 3.6.1.8), encoded by gct:GC56T3_0826 or ntr:B0W44_04475 or bsut:BSUB_03024 or gan:UMN179_00925.
- →. ATP:ADP phosphatransferase, encoded by bsx:C663_2146. Closed in the default model.
- ATP + GDP ⇌ ADP + GTP in the cytosol. Gdp Phosphotransferase (EC 2.7.4.6), encoded by bsx:C663_2146.
- dIDP + ATP ⇌ dITP + ADP in the cytosol. Atp:Didp Phosphotransferase (EC 2.7.4.6), encoded by bsx:C663_2146.
- dITP + H2O → dIMP + PPi + 2 H+ in the cytosol. 2'-Deoxyinosine-5'-triphosphate pyrophosphohydrolase (EC 3.6.1.-, 3.6.1.19), encoded by gct:GC56T3_0826 or ntr:B0W44_04475 or bsut:BSUB_03024.
- ADPribose + H2O → AMP + 2 H+ + ribose-5-phosphate in the cytosol. Adp-Ribose Pyrophosphatase (EC 3.6.1.-, 3.6.1.13, 3.6.1.21), encoded by bsu:BSU23610.
- H2O + H+ + Guanine → NH3 + XAN in the cytosol. Guanine Deaminase (EC 3.5.4.3), encoded by bsu:BSU13170.
- H2O + ATP → PPi + AMP + 2 H+ in the cytosol. ATP Pyrophosphatase (EC 3.6.1.8), encoded by gan:UMN179_00925.

Genes: ccoh:SAMEA4530647_0482, moi:MOVS_01875, ckn:Calkro_1914, too:C7K38_00710, bfx:BC359_08535, aaxa:NCTC10138_00241, csc:Csac_0225, saf:SULAZ_1426, bsut:BSUB_03578, gan:UMN179_00925, bsu:BSU32530, bsu:BSU32460, bsu:BSU06520, bso:BSNT_07603, bsu:BSU38480, bsu:BSU27600, bsu:BSU06430, bsh:BSU6051_12320, bsu:BSU20040, bacl:BS34A_22240, bsu:BSU17390, bacl:BS34A_22210, bacl:BS34A_22220, pzi:CWO85_01355, bsu:BSU17380, bsu:BSU06450, pra:PALO_01055, bsu:BSU06440, bsu:BSU07840, nmk:CHR53_23625, rup:DTQ70_05410, bsh:BSU6051_32370, mesp:C1M53_17985, bacw:QR42_04545, bxi:BK049_03570, rtr:RTCIAT899_CH15090, saal:L336_0365, bih:BIP78_1623, fri:FraEuI1c_6737, ter:Tery_3412, len:LEP3755_10520, apm:HIMB5_00008340, lep:Lepto7376_4199, dti:Desti_4328, lfs:HFV01_24045, rhl:LPU83_pLPU83d0820, lbo:LBWT_16550, sulr:B649_05835, arp:NIES39_E02730, aba:Acid345_2395, bof:FQV39_14950, oac:Oscil6304_5106, hco:LOKO_01542, taci:TDSAC_1210, lsz:JCM16776_0247, chv:CHELV3228_0390, bsut:BSUB_00705, tav:G4V39_10830, tid:Thein_0147, mae:Maeo_1197, mfe:Mefer_1507, mig:Metig_1011, ebv:F0358_08260, tpz:Tph_c08930, bsu:BSU00090, bsu:BSU00680, bsu:BSU27610, syf:Synpcc7942_2454, bsu:BSU22070, llc:LACR_1265, bsu:BSU29180, bsu:BSU19630, bsu:BSU23490, rpe:RPE_1761, brk:CWS35_01960, rpc:RPC_4017, bvl:BF3285c1_0489, bsu:BSU15590, gao:A2G06_08380, bsu:BSU10920, bsu:BSU15600, bsu:BSU10910, bsu:BSU06490, bsu:BSU32510, bsu:BSU32480, bsu:BSU32500, bsu:BSU32470, bsu:BSU32490, gct:GC56T3_0826, ntr:B0W44_04475, bsut:BSUB_03024, bsu:BSU06510, bsu:BSU02230, bsu:BSU32130, bpro:PMF13cell1_05378, kbs:EPA93_31380, bsu:BSU06500, bsu:BSU01370, bsu:BSU06530, bsu:BSU14520, bsu:BSU06560, aoi:AORI_4961, oih:OB0016, bsu:BSU00150, bsu:BSU32450, bsu:BSU00140, kgy:EHF36_08190, bfd:NCTC4823_00228, bsu:BSU40420, bsu:BSU15680, bsu:BSU32410, cef:CE0265, bsu:BSU06420, bsx:C663_2146, bsu:BSU23610, bsu:BSU13170, bli:BL05112